PWY-6151-GS in an organism or community that the file does not name
Subsystem of filtered-Reactions.tbl (DriesClose/Validation-PaRMMoSaHN), a genome-scale metabolic model of an organism or community that the file does not name. It holds 9 reactions and 4 genes.

1. S-Adenosyl-L-homocysteine homocysteinylribohydrolase, EC 3.2.2.9
   H2O + S-Adenosyl-homocysteine ⇌ Adenine + S-Ribosylhomocysteine  (cytosol)
   Genes: KDHFCO_10710

2. Methylthioadenosine methylthioribohydrolase, EC 3.2.2.9, 3.2.2.16
   H2O + 5-Methylthioadenosine ⇌ Adenine + 5-Methylthio-D-ribose  (cytosol)
   Genes: KDHFCO_10710

3. 5'-deoxyadenosine nuclosidase, EC 3.2.2.9
   H2O + 5'-Deoxyadenosine ⇌ Adenine + 5'-deoxyribose  (cytosol)
   Genes: KDHFCO_10710

4. S-(5-deoxy-D-ribos-5-yl)-L-homocysteine homocysteine-lyase, EC 4.4.1.21, 3.13.1.2
   H2O + S-Ribosylhomocysteine ⇌ D-Ribose + Homocysteine  (cytosol)
   Genes: KDHFCO_01445

5. 5-Methyltetrahydropteroyltri-L-glutamate:L-homocysteine S-methyltransferase, EC 2.1.1.14
   Homocysteine + 5-Methyltetrahydropteroyltri-L-glutamate → L-Methionine + Tetrahydropteroyltri-L-glutamate  (cytosol)
   Genes: KDHFCO_06390

6. ATP:L-methionine S-adenosyltransferase, EC 2.5.1.6, 2.4.2.13
   H2O + ATP + L-Methionine → PPi + Phosphate + H+ + S-Adenosyl-L-methionine  (cytosol)
   Genes: KDHFCO_11180

7. 5-methyltetrahydropteroyltri-L-glutamate:L-selenohomocysteine Se-methyltransferase, EC 2.1.1.14
   5-Methyltetrahydropteroyltri-L-glutamate + Selenohomocysteine ⇌ Tetrahydropteroyltri-L-glutamate + Selenomethionine  (cytosol)
   Genes: KDHFCO_06390

8. ATP:L-selenomethione S-adenosyltransferase, EC 2.5.1.6, 2.4.2.13
   H2O + ATP + Selenomethionine → PPi + Phosphate + H+ + Se-Adenosylselenomethionine  (cytosol)
   Genes: KDHFCO_11180

9. S-ribosylhomocysteine lyase, EC 4.4.1.21, 3.13.1.2
   S-Ribosylhomocysteine ⇌ Homocysteine + 4-5-dihydroxy-2-3-pentanedione  (cytosol)
   Genes: KDHFCO_01445